AGORA2 Streptococcus pneumoniae GA54644: Cell wall biosynthesis
Organism: Streptococcus pneumoniae GA54644
49 reactions and 19 genes.

1. CDP-glycerol polyglycerophosphate glycerophosphotransferase (CDPGLYCGPT)
   N-Acetyl-beta-D-mannosaminyl-1,4-N-acetyl-D- glucosaminyldiphosphoundecaprenol + 45 CDPglycerol <-> 45 CMP + 45 H+ + Prenol-45n teichoic acid  (cytosol)

2. D-alanine-polyphosphoribitol ligase (ALAPGPL)
   45 D-alanine + 45 ATP + Prenol-45n teichoic acid -> 45 AMP + 45 H2O + 45 Diphosphate + Prenol-45n teichoic acid-alanine substituted  (cytosol)
   Genes: SPAR118_RS14025 and SPAR118_RS14040 and SPAR118_RS14030 and SPAR118_RS14035

3. Teichoic acid D-alanine substituted export (TECAAE)
   Peptidoglycan polymer (n-1 subunits) + Prenol-45n teichoic acid-alanine substituted <-> glycerol teichoic acid (n=45), linked, D-ala substituted + Undecaprenyl phosphate  (cytosol)

4. UDP-N-acetylglucosamine:undecaprenylphosphate N-acetylglucosamine -1-phosphate transferase (ACGAMT), EC 2.7.8.33
   UDP-N-acetyl-alpha-D-glucosamine(2-) + Undecaprenyl phosphate -> UMP + Undecaprenyl diphospho N-acetyl-glucosamine  (cytosol)

5. Minor teichoic acid synthesis (n=30) (TECA4S)
   H2O + 30 UDP-N-acetyl-D-galactosamine(2-) + 30 UDPglucose <-> minor teichoic acid (acetylgalactosamine glucose phosphate, n=30) + 30 UDP + 30 UMP  (cytosol)

6. phospho-N-acetylmuramoyl-pentapeptide-transferase (gamma-glutamate) (PAPPT2), EC 2.7.8.13
   UDP-N-acetylmuramoyl-L-alanyl-gamma-D-glutamyl-L-lysyl-D-alanyl-D-alanine + Undecaprenyl phosphate -> Undecaprenyl-diphospho-N-acetylmuramoyl-L-alanyl-gamma-D-glutamyl-L-lysyl-D-alanyl-D-alanine + UMP  (cytosol)
   Genes: SPAR118_RS05145

7. UDP-N-acetylglucosamine-N-acetylmuramyl-(pentapeptide)pyrophosphoryl-undecaprenol N-acetylglucosamine transferase (UAGPT2), EC 2.4.1.227
   Undecaprenyl-diphospho-N-acetylmuramoyl-L-alanyl-gamma-D-glutamyl-L-lysyl-D-alanyl-D-alanine + UDP-N-acetyl-alpha-D-glucosamine(2-) -> H+ + Undecaprenyl-diphospho-N-acetylmuramoyl-(N-acetylglucosamine)-L-alanyl-gamma-D-glutamyl-L-lysyl-D-alanyl-D-alanine + UDP  (cytosol)
   Genes: SPAR118_RS06670

8. phospho-N-acetylmuramoyl-pentapeptide-transferase (meso-2,6-diaminopimelate) (PAPPT3), EC 2.7.8.13
   Undecaprenyl phosphate + UDP-N-acetylmuramoyl-L-alanyl-D-glutamyl-meso-2,6-diaminopimeloyl-D-alanyl-D-alanine -> Undecaprenyl-diphospho-N-acetylmuramoyl-L-alanyl-D-glutamyl-meso-2,6-diaminopimeloyl-D-alanyl-D-alanine + UMP  (cytosol)
   Genes: SPAR118_RS05145

9. UDP-N-acetylglucosamine-N-acetylmuramyl-(pentapeptide)pyrophosphoryl-undecaprenol N-acetylglucosamine transferase (UAGPT3), EC 2.4.1.227
   UDP-N-acetyl-alpha-D-glucosamine(2-) + Undecaprenyl-diphospho-N-acetylmuramoyl-L-alanyl-D-glutamyl-meso-2,6-diaminopimeloyl-D-alanyl-D-alanine -> H+ + Undecaprenyl-diphospho-N-acetylmuramoyl-(N-acetylglucosamine)-L-ala-D-glu-meso-2,6-diaminopimeloyl-D-ala-D-ala + UDP  (cytosol)
   Genes: SPAR118_RS06670

10. Peptidoglycan subunit synthesis (PEPGLY)
   Peptidoglycan polymer (n-1 subunits) + H+ + Undecaprenyl-diphospho-N-acetylmuramoyl-(N-acetylglucosamine)-L-ala-D-glu-meso-2,6-diaminopimeloyl-D-ala-D-ala -> Peptidoglycan polymer (n subunits) + CO2 + Undecaprenyl diphosphate  (cytosol)
   Genes: SPAR118_RS13615 or SPAR118_RS13110 or SPAR118_RS05285

11. undecaprenyl-diphosphatase (UDCPDP), EC 3.6.1.27
   H2O + Undecaprenyl diphosphate -> H+ + phosphate + Undecaprenyl phosphate  (cytosol)

12. Teichoic acid glucose substituted export (TECAGE)
   Peptidoglycan polymer (n-1 subunits) + Prenol-45n teichoic acid-glucose substituted <-> glycerol teichoic acid (n=45), linked, glucose substituted + Undecaprenyl phosphate  (cytosol)

13. Teichoic acid unsubstituted export (TECAUE)
   Peptidoglycan polymer (n-1 subunits) + Prenol-45n teichoic acid <-> glycerol teichoic acid (n=45), linked, unsubstituted + Undecaprenyl phosphate  (cytosol)

14. Polyglycerol-phosphate alpha-glucosyltransferase (PGPGT)
   Prenol-45n teichoic acid + 45 UDPglucose <-> 45 H+ + Prenol-45n teichoic acid-glucose substituted + 45 UDP  (cytosol)

15. glucosamine-1-phosphate N-acetyltransferase (G1PACT), EC 2.3.1.157
   Acetyl-CoA + D-Glucosamine 1-phosphate -> N-Acetyl-D-glucosamine 1-phosphate + CoA + H+  (cytosol)
   Genes: 760859.3.958_5_4.peg

16. Hexadecanoyl(palmitoyl)-glycerol-3-phosphate O-acyltransferase (HDG3PACT)
   Glycerol 3-phosphate + fa6coa,Iso-C16:0 CoA Isohexadecanoyl-CoA <-> 1-hexadecanoyl-sn-glycerol 3-phosphate + CoA  (cytosol)
   Genes: SPAR118_RS03725 and SPAR118_RS07405

17. isoheptadecanoyl-UDP-glucosyltransferase (monoglucosyl) (IHDUDPMG)
   1,2-Diisoheptadecanoyl-sn-glycerol + UDPglucose <-> H+ + Monoglucosyl-1,2 diisoheptadecanoylglycerol + UDP  (cytosol)

18. isoheptadecanoyl-UDP-glucosyltransferase (diglucosyl) (IHDUDPG)
   Monoglucosyl-1,2 diisoheptadecanoylglycerol + UDPglucose <-> Diglucosyl-1,2 diisoheptadecanoylglycerol + H+ + UDP  (cytosol)

19. isoheptadecanoyl-lipoteichoic acid synthesis (n=24), linked, unsubstituted (TECA1SI17), EC 2.7.8.12
   24 CDPglycerol + Diglucosyl-1,2 diisoheptadecanoylglycerol <-> 24 CMP + 24 H+ + Isoheptadecanoyllipoteichoic acid (n=24), linked, unsubstituted  (cytosol)

20. Isoheptadecanoyl-lipoteichoic acid synthesis n=24 linked glucose substituted (TECA2SI17)
   Isoheptadecanoyllipoteichoic acid (n=24), linked, unsubstituted + 24 UDPglucose <-> 24 H+ + Isoheptadecanoyllipoteichoic acid (n=24), linked, glucose substituted + 24 UDP  (cytosol)

21. Isoheptadecanoyl-lipoteichoic acid synthesis n=24 unlinked D-alanine substituted (TECA3SI17)
   24 D-alanine + 24 ATP + Isoheptadecanoyllipoteichoic acid (n=24), linked, unsubstituted -> 24 AMP + 24 H2O + Isoheptadecanoyllipoteichoic acid (n=24), linked, D-alanine substituted + 24 Diphosphate  (cytosol)
   Genes: SPAR118_RS14025

22. isoheptadecanoyl-lipoteichoic acid synthesis (n=24), linked, N-acetylglucosamine substituted (TECA5SI17), EC 2.7.8.-
   Isoheptadecanoyllipoteichoic acid (n=24), linked, unsubstituted + 24 UDP-N-acetyl-alpha-D-glucosamine(2-) <-> 24 H+ + Isoheptadecanoyllipoteichoic acid (n=24), linked, N-acetyl-D-glucosamine + 24 UDP  (cytosol)

23. phosphoglucosamine mutase (PGAMT), EC 5.4.2.10
   D-Glucosamine 1-phosphate <-> D-Glucosamine 6-phosphate  (cytosol)
   Genes: 760859.3.1512_3.peg

24. Stearoyl-glycerol-3-phosphate O-acyltransferase (SGAT)
   Glycerol 3-phosphate + Stearoyl-CoA (n-C18:0CoA) -> 1-octadecanoyl-sn-glycerol 3-phosphate + CoA  (cytosol)
   Genes: SPAR118_RS07405 and SPAR118_RS03725

25. Stearoyl-UDP-glucosyltransferase monoglucosyl (SUDPMGT)
   1,2-Diacyl-sn-glycerol (dioctadecanoyl, n-C18:0) + UDPglucose -> H+ + Monoglucosyl-1,2 distearoylglycerol + UDP  (cytosol)

26. Stearoyl-UDP-glucosyltransferase diglucosyl (SUDPDGT)
   Monoglucosyl-1,2 distearoylglycerol + UDPglucose -> Diglucosyl-1,2 distearoylglycerol + H+ + UDP  (cytosol)

27. stearoyl-lipoteichoic acid synthesis (n=24), linked, unsubstituted (TECA1S180), EC 2.7.8.12
   24 CDPglycerol + Diglucosyl-1,2 distearoylglycerol <-> 24 CMP + 24 H+ + Stearoyllipoteichoic acid (n=24), linked, unsubstituted  (cytosol)

28. Stearoyl-lipoteichoic acsd synthesis n=24 linked glucose substituted (TECA2S180)
   Stearoyllipoteichoic acid (n=24), linked, unsubstituted + 24 UDPglucose <-> 24 H+ + Stearoyllipoteichoic acid (n=24), linked, glucose substituted + 24 UDP  (cytosol)

29. Stearoyl-lipoteichoic acid synthesis n=24 unlinked D-alanine substituted (TECA3S180)
   24 D-alanine + 24 ATP + Stearoyllipoteichoic acid (n=24), linked, unsubstituted -> 24 AMP + 24 H2O + 24 Diphosphate + Stearoyllipoteichoic acid (n=24), linked, D-alanine substituted  (cytosol)
   Genes: SPAR118_RS14025

30. stearoyl-lipoteichoic acid synthesis (n=24), linked, N-acetylglucosamine substituted (TECA5S180), EC 2.7.8.-
   Stearoyllipoteichoic acid (n=24), linked, unsubstituted + 24 UDP-N-acetyl-alpha-D-glucosamine(2-) <-> 24 H+ + Stearoyllipoteichoic acid (n=24), linked, N-acetyl-D-glucosamine + 24 UDP  (cytosol)

31. Tetradecanoyl-CoA(myristoyl)-glycerol-3-phosphate O-acyltransferase (TDG3PACT)
   Glycerol 3-phosphate + Tetradecanoyl-CoA (n-C14:0CoA) <-> 1-tetradecanoyl-sn-glycerol 3-phosphate + CoA  (cytosol)
   Genes: SPAR118_RS07405 and SPAR118_RS03725

32. DTDP-4-Dehydrorhamnose 3, 5-Epimerase (TDPDRE), EC 5.1.3.13
   dTDP-4-dehydro-6-deoxy-alpha-D-glucose(2-) -> dTDP-4-dehydro-6-deoxy-L-mannose(2-)  (cytosol)
   Genes: SPAR118_RS05245

33. anteisoheptadecanoyl-lipoteichoic acid synthesis (n=24), linked, unsubstituted (TECA1SAI17), EC 2.7.8.12
   24 CDPglycerol + Diglucosyl-1,2 dianteisoheptadecanoylglycerol <-> Anteisoheptadecanoyllipoteichoic acid (n=24), linked, unsubstituted + 24 CMP + 24 H+  (cytosol)

34. Anteisoheptadecanoyl-lipoteichoic acid synthesis n=24 linked glucose substituted (TECA2SAI17)
   Anteisoheptadecanoyllipoteichoic acid (n=24), linked, unsubstituted + 24 UDPglucose <-> Anteisoheptadecanoyllipoteichoic acid (n=24), linked, glucose substituted + 24 H+ + 24 UDP  (cytosol)

35. Anteisoheptadecanoyl-lipoteichoic acid synthesis n=24 unlinked D-alanine substituted (TECA3SAI17)
   Anteisoheptadecanoyllipoteichoic acid (n=24), linked, unsubstituted + 24 D-alanine + 24 ATP -> Anteisoheptadecanoyllipoteichoic acid (n=24), linked, D-alanine substituted + 24 AMP + 24 H2O + 24 Diphosphate  (cytosol)
   Genes: SPAR118_RS14025

36. anteisoheptadecanoyl-lipoteichoic acid synthesis (n=24), linked, N-acetylglucosamine substituted (TECA5SAI17), EC 2.7.8.-
   Anteisoheptadecanoyllipoteichoic acid (n=24), linked, unsubstituted + 24 UDP-N-acetyl-alpha-D-glucosamine(2-) <-> Anteisoheptadecanoyllipoteichoic acid (n=24), linked, N-acetyl-D-glucosamine + 24 H+ + 24 UDP  (cytosol)

37. Myristoyl-lipoteichoic acid synthesis n=24 unlinked D-alanine substituted (TECA3S140)
   24 D-alanine + 24 ATP + Myristoyllipoteichoic acid (n=24), linked, unsubstituted -> 24 AMP + 24 H2O + Myristoyllipoteichoic acid (n=24), linked, D-alanine substituted + 24 Diphosphate  (cytosol)
   Genes: SPAR118_RS14025

38. Palmitoyl-lipoteichoic acid synthesis n=24 unlinked D-alanine substituted (TECA3S160)
   24 D-alanine + 24 ATP + Palmitoyllipoteichoic acid (n=24), linked, unsubstituted -> 24 AMP + 24 H2O + Palmitoyllipoteichoic acid (n=24), linked, D-alanine substituted + 24 Diphosphate  (cytosol)
   Genes: SPAR118_RS14025

39. Anteisopentadecanoyl-lipoteichoic acid synthesis n=24 unlinked D-alanine substituted (TECA3SAI15)
   Anteisopentadecanoyllipoteichoic acid (n=24), linked, unsubstituted + 24 D-alanine + 24 ATP -> Anteisopentadecanoyllipoteichoic acid (n=24), linked, D-alanine substituted + 24 AMP + 24 H2O + 24 Diphosphate  (cytosol)
   Genes: SPAR118_RS14025

40. Isotetradecanoyl-lipoteichoic acid synthesis n=24 unlinked D-alanine substituted (TECA3SI14)
   24 D-alanine + 24 ATP + Isotetradecanoyllipoteichoic acid (n=24), linked, unsubstituted -> 24 AMP + 24 H2O + Isotetradecanoyllipoteichoic acid (n=24), linked, D-alanine substituted + 24 Diphosphate  (cytosol)
   Genes: SPAR118_RS14025

41. Isopentadecanoyl-lipoteichoic acid synthesis n=24 unlinked D-alanine substituted (TECA3SI15)
   24 D-alanine + 24 ATP + Isopentadecanoyllipoteichoic acid (n=24), linked, unsubstituted -> 24 AMP + 24 H2O + Isopentadecanoyllipoteichoic acid (n=24), linked, D-alanine substituted + 24 Diphosphate  (cytosol)
   Genes: SPAR118_RS14025

42. Isohexadecanoyl-lipoteichoic acid synthesis n=24 unlinked D-alanine substituted (TECA3SI16)
   24 D-alanine + 24 ATP + Isohexadecanoyllipoteichoic acid (n=24), linked, unsubstituted -> 24 AMP + 24 H2O + Isohexadecanoyllipoteichoic acid (n=24), linked, D-alanine substituted + 24 Diphosphate  (cytosol)
   Genes: SPAR118_RS14025

43. UDP-N-acetylenolpyruvoylglucosamine reductase (UAPGR), EC 1.1.1.158
   H+ + NADPH + UDP-N-acetyl-3-O-(1-carboxyvinyl)-D-glucosamine -> NADP+ + UDP-N-acetylmuramate  (cytosol)
   Genes: SPAR118_RS09840

44. UDP-N-acetylmuramoyl-L-alanine synthetase (UAMAS), EC 6.3.2.8
   L-alanine + ATP + UDP-N-acetylmuramate -> ADP + H+ + phosphate + UDP-N-acetylmuramoyl-L-alanine  (cytosol)
   Genes: SPAR118_RS10450

45. UDP-N-acetylmuramoyl-L-alanyl-D-glutamate synthetase (UAMAGS), EC 6.3.2.9
   ATP + D-Glutamate + UDP-N-acetylmuramoyl-L-alanine -> ADP + H+ + phosphate + UDP-N-acetylmuramoyl-L-alanyl-D-glutamate  (cytosol)
   Genes: SPAR118_RS06665

46. UDP-N-acetylmuramoyl-L-alanyl-D-glutamyl-meso-2,6-diaminopimelate synthetase (UAAGDS), EC 6.3.2.13
   meso-2,6-Diaminoheptanedioate + ATP + UDP-N-acetylmuramoyl-L-alanyl-D-glutamate -> ADP + H+ + phosphate + UDP-N-acetylmuramoyl-L-alanyl-D-gamma-glutamyl-meso-2,6-diaminopimelate  (cytosol)

47. UDP-N-acetylmuramoyl-L-alanyl-D-glutamyl-meso-2,6-diaminopimeloyl-D-alanyl-D-alanine synthetase (UGMDDS), EC 6.3.2.15
   D-Alanyl-D-alanine + ATP + UDP-N-acetylmuramoyl-L-alanyl-D-gamma-glutamyl-meso-2,6-diaminopimelate -> ADP + H+ + phosphate + UDP-N-acetylmuramoyl-L-alanyl-D-glutamyl-meso-2,6-diaminopimeloyl-D-alanyl-D-alanine  (cytosol)

48. Undecaprenyl diphosphate synthase (UDCPDPS), EC 2.5.1.31
   Farnesyl diphosphate + 8 Isopentenyl diphosphate -> 8 Diphosphate + Undecaprenyl diphosphate  (cytosol)
   Genes: SPAR118_RS04830

49. URFGTT, EC 2.1.1.-
   2-Octaprenyl-6-methoxy-1,4-benzoquinone + S-Adenosyl-L-methionine -> 2-Octaprenyl-3-methyl-6-methoxy-1,4-benzoquinone + S-Adenosyl-L-homocysteine + H+  (cytosol)
   Genes: 760859.3.1584_13.peg